Pathway: 2-Oxocarboxylic acid metabolism - Bordetella sp. J329
KEGG pathway boj01210
Organism: Bordetella sp. J329 (Prokaryotes > Bacteria > Betaproteobacteria > Bordetella)
Derived from the reference map by orthology, which does not show that the pathway is active here.
Class: Pathway map

Valine/isoleucine biosynthesis, pyruvate => valine / 2-oxobutanoate => isoleucine (module M00019, complete in this genome):
(1) Pyruvate => (S)-2-Acetolactate. (S)-2-Acetolactate + CO2 <=> 2 Pyruvate (R00226, EC 2.2.1.6). Catalysed by acetolactate synthase I/II/III large subunit: CBF45_01115, CBF45_09940, CBF45_15140; acetolactate synthase I/III small subunit: CBF45_09935.
(2) (S)-2-Acetolactate <=> 3-Hydroxy-3-methyl-2-oxobutanoic acid (R05071, EC 1.1.1.86). Catalysed by ketol-acid reductoisomerase: CBF45_09930.
(3) 3-Hydroxy-3-methyl-2-oxobutanoic acid => (R)-2,3-Dihydroxy-3-methylbutanoate. (R)-2,3-Dihydroxy-3-methylbutanoate + NADP+ <=> 3-Hydroxy-3-methyl-2-oxobutanoic acid + NADPH + H+ (R04440, EC 1.1.1.86). Catalysed by ketol-acid reductoisomerase: CBF45_09930.
* Alternative to steps 2-3: (S)-2-Acetolactate => (R)-2,3-Dihydroxy-3-methylbutanoate. (R)-2,3-Dihydroxy-3-methylbutanoate + NADP+ <=> (S)-2-Acetolactate + NADPH + H+ (R04439, EC 1.1.1.86). Catalysed by ketol-acid reductoisomerase: CBF45_09930.
(4) (R)-2,3-Dihydroxy-3-methylbutanoate => 3-Methyl-2-oxobutanoic acid. (R)-2,3-Dihydroxy-3-methylbutanoate <=> 3-Methyl-2-oxobutanoic acid + H2O (R04441, EC 4.2.1.9). Catalysed by dihydroxy-acid dehydratase: CBF45_01675, CBF45_01795.
(5) 3-Methyl-2-oxobutanoic acid <=> L-Valine. L-Valine + 2-Oxoglutarate <=> 3-Methyl-2-oxobutanoic acid + L-Glutamate (R01214, EC 2.6.1.42). Catalysed by branched-chain amino acid aminotransferase: CBF45_13080.
(6) New starting compound: 2-Oxobutanoate => (S)-2-Aceto-2-hydroxybutanoate. Pyruvate + 2-Oxobutanoate <=> (S)-2-Aceto-2-hydroxybutanoate + CO2 (R08648, EC 2.2.1.6). Catalysed by acetolactate synthase I/II/III large subunit: CBF45_01115, CBF45_09940, CBF45_15140; acetolactate synthase I/III small subunit: CBF45_09935.
(7) (S)-2-Aceto-2-hydroxybutanoate <=> (R)-3-Hydroxy-3-methyl-2-oxopentanoate (R05069, EC 1.1.1.86). Catalysed by ketol-acid reductoisomerase: CBF45_09930.
(8) (R)-3-Hydroxy-3-methyl-2-oxopentanoate => (R)-2,3-Dihydroxy-3-methylpentanoate. (R)-2,3-Dihydroxy-3-methylpentanoate + NADP+ <=> (R)-3-Hydroxy-3-methyl-2-oxopentanoate + NADPH + H+ (R05068, EC 1.1.1.86). Catalysed by ketol-acid reductoisomerase: CBF45_09930.
(9) (R)-2,3-Dihydroxy-3-methylpentanoate => (S)-3-Methyl-2-oxopentanoic acid. (R)-2,3-Dihydroxy-3-methylpentanoate <=> (S)-3-Methyl-2-oxopentanoic acid + H2O (R05070, EC 4.2.1.9). Catalysed by dihydroxy-acid dehydratase: CBF45_01675, CBF45_01795.
(10) (S)-3-Methyl-2-oxopentanoic acid <=> L-Isoleucine. L-Isoleucine + 2-Oxoglutarate <=> (S)-3-Methyl-2-oxopentanoic acid + L-Glutamate (R02199, EC 2.6.1.42). Catalysed by branched-chain amino acid aminotransferase: CBF45_13080.

Citrate cycle, first carbon oxidation, oxaloacetate => 2-oxoglutarate (module M00010, complete in this genome):
(1) Oxaloacetate + Acetyl-CoA => Citrate. Citrate + CoA <=> Acetyl-CoA + H2O + Oxaloacetate (R00351, EC 2.3.3.1, 2.3.3.5). Catalysed by citrate synthase: CBF45_10290; 2-methylcitrate synthase: CBF45_13620.
(2) Citrate => Isocitrate. Citrate <=> cis-Aconitate + H2O (R01325, EC 4.2.1.3). Catalysed by aconitate hydratase 2 / 2-methylisocitrate dehydratase: CBF45_10345; aconitate hydratase A / 2-methylisocitrate dehydratase: CBF45_05490. Then: Isocitrate <=> cis-Aconitate + H2O (R01900, EC 4.2.1.3). Catalysed by aconitate hydratase 2 / 2-methylisocitrate dehydratase: CBF45_10345; aconitate hydratase A / 2-methylisocitrate dehydratase: CBF45_05490. Alternatively: Citrate <=> Isocitrate (R01324, EC 4.2.1.3). Catalysed by aconitate hydratase 2 / 2-methylisocitrate dehydratase: CBF45_10345; aconitate hydratase A / 2-methylisocitrate dehydratase: CBF45_05490.
(3) Isocitrate => 2-Oxoglutarate. Isocitrate + NADP+ <=> Oxalosuccinate + NADPH + H+ (R01899, EC 1.1.1.42). Catalysed by isocitrate dehydrogenase: CBF45_04410, CBF45_13260. Then: Oxalosuccinate <=> 2-Oxoglutarate + CO2 (R00268, EC 1.1.1.42). Catalysed by isocitrate dehydrogenase: CBF45_04410, CBF45_13260. Alternatively: Isocitrate + NADP+ <=> 2-Oxoglutarate + CO2 + NADPH + H+ (R00267, EC 1.1.1.42). Catalysed by isocitrate dehydrogenase: CBF45_04410, CBF45_13260.

Ornithine biosynthesis, glutamate => ornithine (module M00028, complete in this genome):
(1) L-Glutamate => N-Acetyl-L-glutamate. Acetyl-CoA + L-Glutamate <=> CoA + N-Acetyl-L-glutamate (R00259, EC 2.3.1.1). Catalysed by glutamate N-acetyltransferase / amino-acid N-acetyltransferase: CBF45_00625; amino-acid N-acetyltransferase: CBF45_11010.
(2) N-Acetyl-L-glutamate => N-Acetyl-L-glutamate 5-phosphate. ATP + N-Acetyl-L-glutamate <=> ADP + N-Acetyl-L-glutamate 5-phosphate (R02649, EC 2.7.2.8). Catalysed by acetylglutamate kinase: CBF45_01070.
(3) N-Acetyl-L-glutamate 5-phosphate => N-Acetyl-L-glutamate 5-semialdehyde. N-Acetyl-L-glutamate 5-semialdehyde + Orthophosphate + NADP+ <=> N-Acetyl-L-glutamate 5-phosphate + NADPH + H+ (R03443, EC 1.2.1.38). Catalysed by N-acetyl-gamma-glutamyl-phosphate reductase: CBF45_00805.
(4) N-Acetyl-L-glutamate 5-semialdehyde => N-Acetylornithine. N-Acetylornithine + 2-Oxoglutarate <=> N-Acetyl-L-glutamate 5-semialdehyde + L-Glutamate (R02283, EC 2.6.1.11). Catalysed by acetylornithine/N-succinyldiaminopimelate aminotransferase: CBF45_00240.
(5) N-Acetylornithine => L-Ornithine. N-Acetylornithine + L-Glutamate <=> L-Ornithine + N-Acetyl-L-glutamate (R02282, EC 2.3.1.35). Catalysed by glutamate N-acetyltransferase / amino-acid N-acetyltransferase: CBF45_00625.

Leucine biosynthesis, 2-oxoisovalerate => 2-oxoisocaproate (module M00432, complete in this genome):
(1) 3-Methyl-2-oxobutanoic acid + Acetyl-CoA => alpha-Isopropylmalate. alpha-Isopropylmalate + CoA <=> Acetyl-CoA + 3-Methyl-2-oxobutanoic acid + H2O (R01213, EC 2.3.3.13). Catalysed by 2-isopropylmalate synthase: CBF45_00325, CBF45_00445.
(2) alpha-Isopropylmalate => (2R,3S)-3-Isopropylmalate. alpha-Isopropylmalate <=> 2-Isopropylmaleate + H2O (R03968, EC 4.2.1.33). Catalysed by 3-isopropylmalate/(R)-2-methylmalate dehydratase large subunit: CBF45_05260; 3-isopropylmalate/(R)-2-methylmalate dehydratase small subunit: CBF45_05265. Then: (2R,3S)-3-Isopropylmalate <=> 2-Isopropylmaleate + H2O (R04001, EC 4.2.1.33). Catalysed by 3-isopropylmalate/(R)-2-methylmalate dehydratase large subunit: CBF45_05260; 3-isopropylmalate/(R)-2-methylmalate dehydratase small subunit: CBF45_05265.
(3) (2R,3S)-3-Isopropylmalate => 4-Methyl-2-oxopentanoate. (2R,3S)-3-Isopropylmalate + NAD+ <=> (2S)-2-Isopropyl-3-oxosuccinate + NADH + H+ (R04426, EC 1.1.1.85). Catalysed by 3-isopropylmalate dehydrogenase: CBF45_05270. Then: 4-Methyl-2-oxopentanoate + CO2 <=> (2S)-2-Isopropyl-3-oxosuccinate (R01652). Non-enzymatic.

Ectoine biosynthesis, aspartate => ectoine (module M00033, complete in this genome):
(1) L-Aspartate => 4-Phospho-L-aspartate. ATP + L-Aspartate <=> ADP + 4-Phospho-L-aspartate (R00480, EC 2.7.2.4). Catalysed by aspartate kinase: CBF45_11780.
(2) 4-Phospho-L-aspartate => L-Aspartate 4-semialdehyde. L-Aspartate 4-semialdehyde + Orthophosphate + NADP+ <=> 4-Phospho-L-aspartate + NADPH + H+ (R02291, EC 1.2.1.11). Catalysed by aspartate-semialdehyde dehydrogenase: CBF45_05275.
(3) L-Aspartate 4-semialdehyde => L-2,4-Diaminobutanoate. L-Glutamate + L-Aspartate 4-semialdehyde <=> 2-Oxoglutarate + L-2,4-Diaminobutanoate (R06977, EC 2.6.1.76). Catalysed by diaminobutyrate-2-oxoglutarate transaminase: CBF45_15580.
(4) L-2,4-Diaminobutanoate => N(gamma)-Acetyldiaminobutyrate. L-2,4-Diaminobutanoate + Acetyl-CoA <=> N(gamma)-Acetyldiaminobutyrate + CoA (R06978, EC 2.3.1.178). Catalysed by L-2,4-diaminobutyric acid acetyltransferase: CBF45_15585.
(5) N(gamma)-Acetyldiaminobutyrate => Ectoine. N(gamma)-Acetyldiaminobutyrate <=> H2O + Ectoine (R06979, EC 4.2.1.108). Catalysed by L-ectoine synthase: ectC (CBF45_15575).

Isoleucine biosynthesis, pyruvate => 2-oxobutanoate (module M00535, partly present):
(1) Pyruvate => (R)-2-Methylmalate. Reaction R07399. No gene is listed for this step.
(2) (R)-2-Methylmalate => 2-Methylmaleate. (R)-2-Methylmalate <=> 2-Methylmaleate + H2O (R03896, EC 4.2.1.35). Catalysed by 3-isopropylmalate/(R)-2-methylmalate dehydratase large subunit: CBF45_05260; 3-isopropylmalate/(R)-2-methylmalate dehydratase small subunit: CBF45_05265.
(3) 2-Methylmaleate => D-erythro-3-Methylmalate. 2-Methylmaleate + H2O <=> D-erythro-3-Methylmalate (R03898, EC 4.2.1.35). Catalysed by 3-isopropylmalate/(R)-2-methylmalate dehydratase large subunit: CBF45_05260; 3-isopropylmalate/(R)-2-methylmalate dehydratase small subunit: CBF45_05265.
(4) D-erythro-3-Methylmalate => 2-Oxobutanoate. 2-Oxobutanoate + CO2 + NADH + H+ <=> D-erythro-3-Methylmalate + NAD+ (R00994, EC 1.1.1.85). Catalysed by 3-isopropylmalate dehydrogenase: CBF45_05270.

Further reactions:
* 2-Oxoglutarate <=> L-Glutamate. L-Alanine + 2-Oxoglutarate <=> Pyruvate + L-Glutamate (R00258, EC 2.6.1.2). Catalysed by alanine-synthesizing transaminase: CBF45_14725.
* 2-Oxoglutarate => Succinyl-CoA. 2-Oxoglutarate + CoA + NAD+ <=> Succinyl-CoA + CO2 + NADH + H+ (R08549, EC 1.2.1.105). Catalysed by 2-oxoglutarate dehydrogenase E1 component: CBF45_11305; dihydrolipoyl dehydrogenase: CBF45_08670, CBF45_08735, CBF45_11295; 2-oxoglutarate dehydrogenase E2 component (dihydrolipoamide succinyltransferase): CBF45_11300.
* 2-Oxoadipate => Glutaryl-CoA. 2-Oxoadipate + CoA + NAD+ <=> Glutaryl-CoA + CO2 + NADH + H+ (R01933, EC 1.2.1.-). Catalysed by dihydrolipoyl dehydrogenase: CBF45_08670, CBF45_08735, CBF45_11295; 2-oxoglutarate dehydrogenase E2 component (dihydrolipoamide succinyltransferase): CBF45_11300.
* Pyruvate => Acetyl-CoA. Pyruvate + CoA + NAD+ <=> Acetyl-CoA + CO2 + NADH + H+ (R00209, EC 1.2.1.104). Catalysed by pyruvate dehydrogenase E1 component: CBF45_08680, CBF45_10940; dihydrolipoyl dehydrogenase: CBF45_08670, CBF45_08735, CBF45_11295.
* 3-Methyl-2-oxobutanoic acid => 2-Methylpropanoyl-CoA. 3-Methyl-2-oxobutanoic acid + CoA + NAD+ <=> 2-Methylpropanoyl-CoA + CO2 + NADH + H+ (R01210, EC 1.2.1.25). Catalysed by dihydrolipoyl dehydrogenase: CBF45_08670, CBF45_08735, CBF45_11295.
* 2-Oxobutanoate <=> (S)-2-Aminobutanoate. (S)-2-Aminobutanoate + 2-Oxoglutarate <=> 2-Oxobutanoate + L-Glutamate (R10991, EC 2.6.1.42). Catalysed by branched-chain amino acid aminotransferase: CBF45_13080.
* (S)-3-Methyl-2-oxopentanoic acid => (S)-2-Methylbutanoyl-CoA. (S)-3-Methyl-2-oxopentanoic acid + CoA + NAD+ <=> (S)-2-Methylbutanoyl-CoA + CO2 + NADH + H+ (R03171, EC 1.2.1.25). Catalysed by dihydrolipoyl dehydrogenase: CBF45_08670, CBF45_08735, CBF45_11295.
* alpha-Isopropylmalate => (2R,3S)-3-Isopropylmalate. (2R,3S)-3-Isopropylmalate <=> alpha-Isopropylmalate (R10170, EC 4.2.1.33). Catalysed by 3-isopropylmalate/(R)-2-methylmalate dehydratase large subunit: CBF45_05260; 3-isopropylmalate/(R)-2-methylmalate dehydratase small subunit: CBF45_05265.
* (2R,3S)-3-Isopropylmalate => 4-Methyl-2-oxopentanoate. (2R,3S)-3-Isopropylmalate + NAD+ <=> 4-Methyl-2-oxopentanoate + CO2 + NADH + H+ (R10052, EC 1.1.1.85). Catalysed by 3-isopropylmalate dehydrogenase: CBF45_05270.
* 4-Methyl-2-oxopentanoate <=> L-Leucine. L-Leucine + 2-Oxoglutarate <=> 4-Methyl-2-oxopentanoate + L-Glutamate (R01090, EC 2.6.1.42). Catalysed by branched-chain amino acid aminotransferase: CBF45_13080.
* 4-Methyl-2-oxopentanoate => 3-Methylbutanoyl-CoA. 4-Methyl-2-oxopentanoate + CoA + NAD+ <=> 3-Methylbutanoyl-CoA + CO2 + NADH + H+ (R01651, EC 1.2.1.25). Catalysed by dihydrolipoyl dehydrogenase: CBF45_08670, CBF45_08735, CBF45_11295.
* 2-(2'-Methylthio)ethylmalic acid <=> 3-(2'-Methylthio)ethylmalic acid (R08620, EC 4.2.1.170). Catalysed by 3-isopropylmalate/(R)-2-methylmalate dehydratase large subunit: CBF45_05260.
* Links 2-Oxo-5-methylthiopentanoic acid and Homomethionine. 2-Oxo-5-methylthiopentanoic acid + L-Amino acid <=> Homomethionine + 2-Oxo acid (R08622, EC 2.6.1.-). Catalysed by branched-chain amino acid aminotransferase: CBF45_13080.
* 2-(3'-Methylthio)propylmalic acid <=> 3-(3'-Methylthio)propylmalic acid (R08624, EC 4.2.1.170). Catalysed by 3-isopropylmalate/(R)-2-methylmalate dehydratase large subunit: CBF45_05260.
* Links 2-Oxo-6-methylthiohexanoic acid and Dihomomethionine. 2-Oxo-6-methylthiohexanoic acid + L-Amino acid <=> Dihomomethionine + 2-Oxo acid (R08626, EC 2.6.1.-). Catalysed by branched-chain amino acid aminotransferase: CBF45_13080.
* 2-(4'-Methylthio)butylmalic acid <=> 3-(4'-Methylthio)butylmalic acid (R08628, EC 4.2.1.170). Catalysed by 3-isopropylmalate/(R)-2-methylmalate dehydratase large subunit: CBF45_05260.
* 2-(5'-Methylthio)pentylmalic acid <=> 3-(5'-Methylthio)pentylmalic acid (R08634, EC 4.2.1.170). Catalysed by 3-isopropylmalate/(R)-2-methylmalate dehydratase large subunit: CBF45_05260.
* 2-(6'-Methylthio)hexylmalic acid <=> 3-(6'-Methylthio)hexylmalic acid (R08641, EC 4.2.1.170). Catalysed by 3-isopropylmalate/(R)-2-methylmalate dehydratase large subunit: CBF45_05260.
* 2-(7'-Methylthio)heptylmalic acid <=> 3-(7'-Methylthio)heptylmalic acid (R08645, EC 4.2.1.170). Catalysed by 3-isopropylmalate/(R)-2-methylmalate dehydratase large subunit: CBF45_05260.

Modules complete in this genome:
* Valine/isoleucine biosynthesis, pyruvate => valine / 2-oxobutanoate => isoleucine (M00019)
* Ornithine biosynthesis, glutamate => ornithine (M00028)
* Ectoine biosynthesis, aspartate => ectoine (M00033)
* Citrate cycle, first carbon oxidation, oxaloacetate => 2-oxoglutarate (M00010)
* Citrate cycle, second carbon oxidation, 2-oxoglutarate => oxaloacetate (M00011)
* Leucine biosynthesis, 2-oxoisovalerate => 2-oxoisocaproate (M00432)
